One subsystem of bin6.mdl (vicru93/Community-scale-metabolic-modelling-in-AD), a genome-scale metabolic model of an organism or community that the file does not name: 6 reactions and 8 genes.
The model file names no subsystems; reactions are grouped by the subsystem or pathway that their identifiers have in BiGG, VMH, KEGG or MetaCyc, so a group may be only a fragment of its pathway.

reaction | equation | compartment | EC | gene rule | PMID
UTP:D-Tagatose 6-phosphate 1-phosphotransferase | UTP + D-Tagatose 6-phosphate => UDP + H+ + D-Tagatose 1,6-biphosphate | cytosol | 2.7.1.11 | bin6.fa_assembly.RAST.CDS.3073_mRNA and bin6.fa_assembly.RAST.CDS.3073 | -
ATP:D-tagatose-6-phosphate 1-phosphotransferase | ATP + D-Tagatose 6-phosphate <=> ADP + H+ + D-Tagatose 1,6-biphosphate | cytosol | 2.7.1.144, 2.7.1.11, 2.7.1.56 | bin6.fa_assembly.RAST.CDS.3073_mRNA and bin6.fa_assembly.RAST.CDS.3073 | -
ITP:D-Tagatose 6-phosphate 1-phosphotransferase | ITP + D-Tagatose 6-phosphate <=> H+ + IDP + D-Tagatose 1,6-biphosphate | cytosol | 2.7.1.11 | bin6.fa_assembly.RAST.CDS.3073_mRNA and bin6.fa_assembly.RAST.CDS.3073 | -
CTP:D-Tagatose 6-phosphate 1-phosphotransferase | CTP + D-Tagatose 6-phosphate => H+ + CDP + D-Tagatose 1,6-biphosphate | cytosol | 2.7.1.11 | bin6.fa_assembly.RAST.CDS.3073_mRNA and bin6.fa_assembly.RAST.CDS.3073 | -
UDPglucose 4-epimerase | UDP-glucose <=> UDP-galactose | cytosol | 5.1.3.2 | bin6.fa_assembly.RAST.CDS.550_mRNA and bin6.fa_assembly.RAST.CDS.286_mRNA and bin6.fa_assembly.RAST.CDS.286 and bin6.fa_assembly.RAST.CDS.550 | -
N-Acetyl-D-galactosamine 6-phosphate amidohydrolase | H2O + N-Acetyl-D-galactosamine 6-phosphate <=> Acetate + D-Galactosamine 6-phosphate | cytosol | 3.5.1.25 | bin6.fa_assembly.RAST.CDS.1416_mRNA and bin6.fa_assembly.RAST.CDS.1416 | -

Subsystem: Galactose metabolism